One subsystem of model_Lplantarum_diamond_fast_sampler (BioSystemsUM/merlinv4_paper), a genome-scale metabolic model of Lactiplantibacillus plantarum WCFS1: 10 reactions and 11 genes.

1. UTP + D-Glucose 1-phosphate <=> Diphosphate + UDP-glucose, EC 2.7.7.64, 2.7.7.9
   D-Glucose 1-phosphate + UTP <-> Diphosphate + UDP-glucose  (inside)
   Genes: lp_0757
   KEGG R00289

2. D-Ribitol 5-phosphate + NADP+ <=> D-Ribulose 5-phosphate + NADPH + H+, EC 1.1.1.137, 1.1.1.405
   D-Ribitol 5-phosphate + NADP+ <-> H+ + NADPH + D-Ribulose 5-phosphate  (inside)
   Genes: lp_1817
   KEGG R01525

3. D-Ribulose 5-phosphate <=> D-Xylulose 5-phosphate, EC 5.1.3.1
   D-Ribulose 5-phosphate <-> D-Xylulose 5-phosphate  (inside)
   Genes: lp_1621
   KEGG R01529

4. L-Ribulose 5-phosphate <=> D-Xylulose 5-phosphate, EC 5.1.3.4
   L-Ribulose 5-phosphate <-> D-Xylulose 5-phosphate  (inside)
   Genes: lp_3555
   KEGG R05850

5. ATP + L-Xylulose <=> ADP + L-Xylulose 1-phosphate, EC 2.7.1.5
   L-Xylulose + ATP <-> ADP + L-Xylulose 1-phosphate  (inside)
   Genes: lp_3595
   KEGG R01902

6. L-Xylulose 1-phosphate <=> Glycerone phosphate + Glycolaldehyde, EC 4.1.2.19
   L-Xylulose 1-phosphate <-> Glycolaldehyde + Glycerone phosphate  (inside)
   Genes: lp_3592
   KEGG R01785

7. CTP + D-Ribitol 5-phosphate <=> Diphosphate + CDP-ribitol, EC 2.7.7.40
   D-Ribitol 5-phosphate + CTP <-> Diphosphate + CDP-ribitol  (inside)
   Genes: lp_1816
   KEGG R02921

8. L-Arabinose <=> L-Ribulose, EC 5.3.1.4
   L-Arabinose <-> L-Ribulose  (inside)
   Genes: lp_3554
   KEGG R01761

9. 2,5-Dioxopentanoate + NADP+ + H2O <=> 2-Oxoglutarate + NADPH + H+, EC 1.2.1.26, 1.2.1.3
   H2O + 2,5-Dioxopentanoate + NADP+ <-> H+ + NADPH + 2-Oxoglutarate  (inside)
   Genes: lp_1665 or lp_2873
   KEGG R00264

10. Xylitol + NAD+ <=> D-Xylulose + NADH + H+, EC 1.1.1.9, 1.1.1.14
   Xylitol + NAD+ <-> H+ + NADH + D-Xylulose  (inside)
   Genes: lp_3545 or lp_3545
   KEGG R01896

Genes: lp_0757, lp_1817, lp_3555, lp_3595, lp_3592, lp_1816, lp_1621, lp_3554, lp_1665, lp_2873, lp_3545

Subsystem: Pentose and glucuronate interconversions